Galactose metabolism in Escherichia coli MP021017 12
Subsystem of AGORA2 Escherichia coli MP021017 12, a genome-scale metabolic model of Escherichia coli MP021017 12, version 2.01. It holds 11 reactions and 17 genes.

1. 2-dehydro-3-deoxy-6-phosphogalactonate aldolase, EC 4.1.2.21
   2-Dehydro-3-deoxy-D-galactonate 6-phosphate <-> Glyceraldehyde 3-phosphate + Pyruvate  (cytosol)
   Genes: ECMP02101712_RS04990 or ECMP02101712_RS08180

2. Tagatose-bisphosphate aldolase, EC 4.1.2.40
   D-Tagatose 1,6-biphosphate <-> Dihydroxyacetone phosphate + Glyceraldehyde 3-phosphate  (cytosol)
   Genes: ECMP02101712_RS07795

3. galactose-6-phosphate isomerase, EC 5.3.1.26
   6-Phospho-D-galactose <-> D-Tagatose 6-phosphate  (cytosol)
   Genes: WP_001408194.1 or ECMP02101712_RS22575

4. galactonate dehydratase, EC 4.2.1.6
   D-Galactonate -> 2-Dehydro-3-deoxy-D-galactonate + H2O  (cytosol)
   Genes: ECMP02101712_RS04995 or ECMP02101712_RS04995

5. 3-Ketolactose galactohydrolase
   3-Ketolactose + H2O <-> 3-Keto-beta-D-galactose + beta D-glucose  (cytosol)
   Genes: ECMP02101712_RS21510

6. b-galactosidase, EC 3.2.1.23
   H2O + Lactose -> D-Galactose + D-glucose  (cytosol)
   Genes: ECMP02101712_RS21510 or ECMP02101712_RS21510

7. Galactokinase, EC 2.7.1.6
   ATP + D-Galactose -> ADP + D-galactopyranose 1-phosphate + H+  (cytosol)
   Genes: WP_000053415.1 or ECMP02101712_RS19625

8. Galactose-1-Phosphate Uridylyltransferase, EC 2.7.7.10, 2.7.7.64
   D-galactopyranose 1-phosphate + H+ + UTP <-> Diphosphate + UDP-D-galactose(2-)  (cytosol)
   Genes: ECMP02101712_RS19620 or WP_000191497.1

9. UDPglucose 4-Epimerase, EC 5.1.3.2
   UDPglucose <-> UDP-D-galactose(2-)  (cytosol)
   Genes: ECMP02101712_RS19615 or WP_001265438.1

10. UDPglucose-Hexose-1-Phosphate Uridylyltransferase, EC 2.7.7.12
   D-galactopyranose 1-phosphate + UDPglucose <-> D-Glucose 1-phosphate + UDP-D-galactose(2-)  (cytosol)

11. UTP-Glucose-1-Phosphate Uridylyltransferase, EC 2.7.7.9
   D-Glucose 1-phosphate + H+ + UTP <-> Diphosphate + UDPglucose  (cytosol)
   Genes: ECMP02101712_RS13230 or WP_000183060.1 or ECMP02101712_RS17165 or WP_000718995.1

Genes: ECMP02101712_RS04990, ECMP02101712_RS08180, WP_001408194.1, ECMP02101712_RS22575, ECMP02101712_RS04995, WP_000053415.1, ECMP02101712_RS19625, ECMP02101712_RS19620, WP_000191497.1, ECMP02101712_RS13230, WP_000183060.1, ECMP02101712_RS17165, WP_000718995.1, ECMP02101712_RS21510, ECMP02101712_RS07795, ECMP02101712_RS19615, WP_001265438.1